# Metabolic pathways - Thauera chlorobenzoica (part 1 of 8)
KEGG pathway tcl01100
Organism: Thauera chlorobenzoica (Prokaryotes > Bacteria > Betaproteobacteria > Thauera)
Genes are placed on KEGG's reference pathway by orthology. The organism may not use every step.
Class: Pathway map

Fatty acid biosynthesis, elongation (module M00083, complete in this genome):
1) Acetyl-[acyl-carrier protein] + Malonyl-[acyl-carrier protein] <=> Acetoacetyl-[acp]. Acetyl-[acyl-carrier protein] + Malonyl-[acyl-carrier protein] <=> Acetoacetyl-[acp] + CO2 + Acyl-carrier protein (R04355, EC 2.3.1.179, 2.3.1.41). Catalysed by 3-oxoacyl-[acyl-carrier-protein] synthase I: Tchl_0735; 3-oxoacyl-[acyl-carrier-protein] synthase II: Tchl_0745, Tchl_2392.
2) Acetoacetyl-[acp] <=> (3R)-3-Hydroxybutanoyl-[acyl-carrier protein]. (3R)-3-Hydroxybutanoyl-[acyl-carrier protein] + NADP+ <=> Acetoacetyl-[acp] + NADPH + H+ (R04533, EC 1.1.1.100). Catalysed by 3-oxoacyl-[acyl-carrier protein] reductase: Tchl_0732, Tchl_2154, Tchl_2390.
3) (3R)-3-Hydroxybutanoyl-[acyl-carrier protein] <=> But-2-enoyl-[acyl-carrier protein]. (3R)-3-Hydroxybutanoyl-[acyl-carrier protein] <=> But-2-enoyl-[acyl-carrier protein] + H2O (R04428, EC 4.2.1.59). Catalysed by 3-hydroxyacyl-[acyl-carrier-protein] dehydratase: Tchl_0741, Tchl_2761.
4) But-2-enoyl-[acyl-carrier protein] <=> Butyryl-[acp]. Butyryl-[acp] + NAD+ <=> But-2-enoyl-[acyl-carrier protein] + NADH + H+ (R04429, EC 1.3.1.9). Catalysed by enoyl-[acyl-carrier protein] reductase I: Tchl_0768, Tchl_2550. Alternatively: Butyryl-[acp] + NADP+ <=> But-2-enoyl-[acyl-carrier protein] + NADPH + H+ (R04430, EC 1.3.1.10). Catalysed by enoyl-[acyl-carrier protein] reductase I: Tchl_0768, Tchl_2550.
5) Butyryl-[acp] + Malonyl-[acyl-carrier protein] <=> 3-Oxohexanoyl-[acp]. Butyryl-[acp] + Malonyl-[acyl-carrier protein] <=> 3-Oxohexanoyl-[acp] + CO2 + Acyl-carrier protein (R04952, EC 2.3.1.179, 2.3.1.41). Catalysed by 3-oxoacyl-[acyl-carrier-protein] synthase I: Tchl_0735; 3-oxoacyl-[acyl-carrier-protein] synthase II: Tchl_0745, Tchl_2392.
6) 3-Oxohexanoyl-[acp] <=> (3R)-3-Hydroxyhexanoyl-[acyl-carrier protein]. (3R)-3-Hydroxyhexanoyl-[acyl-carrier protein] + NADP+ <=> 3-Oxohexanoyl-[acp] + NADPH + H+ (R04953, EC 1.1.1.100). Catalysed by 3-oxoacyl-[acyl-carrier protein] reductase: Tchl_0732, Tchl_2154, Tchl_2390.
7) (3R)-3-Hydroxyhexanoyl-[acyl-carrier protein] <=> trans-Hex-2-enoyl-[acp]. (3R)-3-Hydroxyhexanoyl-[acyl-carrier protein] <=> trans-Hex-2-enoyl-[acp] + H2O (R04954, EC 4.2.1.59). Catalysed by 3-hydroxyacyl-[acyl-carrier-protein] dehydratase: Tchl_0741, Tchl_2761.
8) trans-Hex-2-enoyl-[acp] <=> Hexanoyl-[acp]. Hexanoyl-[acp] + NAD+ <=> trans-Hex-2-enoyl-[acp] + NADH + H+ (R04955, EC 1.3.1.9). Catalysed by enoyl-[acyl-carrier protein] reductase I: Tchl_0768, Tchl_2550. Alternatively: Hexanoyl-[acp] + NADP+ <=> trans-Hex-2-enoyl-[acp] + NADPH + H+ (R04956, EC 1.3.1.10). Catalysed by enoyl-[acyl-carrier protein] reductase I: Tchl_0768, Tchl_2550.
9) Hexanoyl-[acp] + Malonyl-[acyl-carrier protein] <=> 3-Oxooctanoyl-[acp]. Hexanoyl-[acp] + Malonyl-[acyl-carrier protein] <=> 3-Oxooctanoyl-[acp] + CO2 + Acyl-carrier protein (R04957, EC 2.3.1.179, 2.3.1.41). Catalysed by 3-oxoacyl-[acyl-carrier-protein] synthase I: Tchl_0735; 3-oxoacyl-[acyl-carrier-protein] synthase II: Tchl_0745, Tchl_2392.
10) 3-Oxooctanoyl-[acp] <=> (3R)-3-Hydroxyoctanoyl-[acyl-carrier protein]. (3R)-3-Hydroxyoctanoyl-[acyl-carrier protein] + NADP+ <=> 3-Oxooctanoyl-[acp] + NADPH + H+ (R04536, EC 1.1.1.100). Catalysed by 3-oxoacyl-[acyl-carrier protein] reductase: Tchl_0732, Tchl_2154, Tchl_2390.
11) (3R)-3-Hydroxyoctanoyl-[acyl-carrier protein] <=> trans-Oct-2-enoyl-[acp]. (3R)-3-Hydroxyoctanoyl-[acyl-carrier protein] <=> trans-Oct-2-enoyl-[acp] + H2O (R04537, EC 4.2.1.59). Catalysed by 3-hydroxyacyl-[acyl-carrier-protein] dehydratase: Tchl_0741, Tchl_2761.
12) trans-Oct-2-enoyl-[acp] <=> Octanoyl-[acp]. Octanoyl-[acp] + NAD+ <=> trans-Oct-2-enoyl-[acp] + NADH + H+ (R04958, EC 1.3.1.9). Catalysed by enoyl-[acyl-carrier protein] reductase I: Tchl_0768, Tchl_2550. Alternatively: Octanoyl-[acp] + NADP+ <=> trans-Oct-2-enoyl-[acp] + NADPH + H+ (R04959, EC 1.3.1.10). Catalysed by enoyl-[acyl-carrier protein] reductase I: Tchl_0768, Tchl_2550.
13) Octanoyl-[acp] + Malonyl-[acyl-carrier protein] <=> 3-Oxodecanoyl-[acp]. Octanoyl-[acp] + Malonyl-[acyl-carrier protein] <=> 3-Oxodecanoyl-[acp] + CO2 + Acyl-carrier protein (R04960, EC 2.3.1.179, 2.3.1.41). Catalysed by 3-oxoacyl-[acyl-carrier-protein] synthase I: Tchl_0735; 3-oxoacyl-[acyl-carrier-protein] synthase II: Tchl_0745, Tchl_2392.
14) 3-Oxodecanoyl-[acp] <=> (3R)-3-Hydroxydecanoyl-[acyl-carrier protein]. (3R)-3-Hydroxydecanoyl-[acyl-carrier protein] + NADP+ <=> 3-Oxodecanoyl-[acp] + NADPH (R04534, EC 1.1.1.100). Catalysed by 3-oxoacyl-[acyl-carrier protein] reductase: Tchl_0732, Tchl_2154, Tchl_2390.
15) (3R)-3-Hydroxydecanoyl-[acyl-carrier protein] <=> trans-Dec-2-enoyl-[acp]. (3R)-3-Hydroxydecanoyl-[acyl-carrier protein] <=> trans-Dec-2-enoyl-[acp] + H2O (R04535, EC 4.2.1.59). Catalysed by 3-hydroxyacyl-[acyl-carrier-protein] dehydratase: Tchl_0741, Tchl_2761.
16) trans-Dec-2-enoyl-[acp] <=> Decanoyl-[acp]. Decanoyl-[acp] + NAD+ <=> trans-Dec-2-enoyl-[acp] + NADH + H+ (R04961, EC 1.3.1.9). Catalysed by enoyl-[acyl-carrier protein] reductase I: Tchl_0768, Tchl_2550. Alternatively: Decanoyl-[acp] + NADP+ <=> trans-Dec-2-enoyl-[acp] + NADPH + H+ (R04962, EC 1.3.1.10). Catalysed by enoyl-[acyl-carrier protein] reductase I: Tchl_0768, Tchl_2550.
17) Decanoyl-[acp] + Malonyl-[acyl-carrier protein] <=> 3-Oxododecanoyl-[acp]. Decanoyl-[acp] + Malonyl-[acyl-carrier protein] <=> 3-Oxododecanoyl-[acp] + CO2 + Acyl-carrier protein (R04963, EC 2.3.1.179, 2.3.1.41). Catalysed by 3-oxoacyl-[acyl-carrier-protein] synthase I: Tchl_0735; 3-oxoacyl-[acyl-carrier-protein] synthase II: Tchl_0745, Tchl_2392.
18) 3-Oxododecanoyl-[acp] <=> (3R)-3-Hydroxydodecanoyl-[acyl-carrier protein]. (3R)-3-Hydroxydodecanoyl-[acyl-carrier protein] + NADP+ <=> 3-Oxododecanoyl-[acp] + NADPH + H+ (R04964, EC 1.1.1.100). Catalysed by 3-oxoacyl-[acyl-carrier protein] reductase: Tchl_0732, Tchl_2154, Tchl_2390.
19) (3R)-3-Hydroxydodecanoyl-[acyl-carrier protein] <=> trans-Dodec-2-enoyl-[acp]. (3R)-3-Hydroxydodecanoyl-[acyl-carrier protein] <=> trans-Dodec-2-enoyl-[acp] + H2O (R04965, EC 4.2.1.59). Catalysed by 3-hydroxyacyl-[acyl-carrier-protein] dehydratase: Tchl_0741, Tchl_2761.
20) trans-Dodec-2-enoyl-[acp] <=> Dodecanoyl-[acyl-carrier protein]. Dodecanoyl-[acyl-carrier protein] + NAD+ <=> trans-Dodec-2-enoyl-[acp] + NADH + H+ (R04724, EC 1.3.1.9). Catalysed by enoyl-[acyl-carrier protein] reductase I: Tchl_0768, Tchl_2550. Alternatively: Dodecanoyl-[acyl-carrier protein] + NADP+ <=> trans-Dodec-2-enoyl-[acp] + NADPH + H+ (R04725, EC 1.3.1.10). Catalysed by enoyl-[acyl-carrier protein] reductase I: Tchl_0768, Tchl_2550.
21) Dodecanoyl-[acyl-carrier protein] + Malonyl-[acyl-carrier protein] <=> 3-Oxotetradecanoyl-[acp]. Dodecanoyl-[acyl-carrier protein] + Malonyl-[acyl-carrier protein] <=> 3-Oxotetradecanoyl-[acp] + CO2 + Acyl-carrier protein (R04726, EC 2.3.1.179, 2.3.1.41). Catalysed by 3-oxoacyl-[acyl-carrier-protein] synthase I: Tchl_0735; 3-oxoacyl-[acyl-carrier-protein] synthase II: Tchl_0745, Tchl_2392.
22) 3-Oxotetradecanoyl-[acp] <=> (3R)-3-Hydroxytetradecanoyl-[acyl-carrier protein]. (3R)-3-Hydroxytetradecanoyl-[acyl-carrier protein] + NADP+ <=> 3-Oxotetradecanoyl-[acp] + NADPH + H+ (R04566, EC 1.1.1.100). Catalysed by 3-oxoacyl-[acyl-carrier protein] reductase: Tchl_0732, Tchl_2154, Tchl_2390.
23) (3R)-3-Hydroxytetradecanoyl-[acyl-carrier protein] <=> trans-Tetradec-2-enoyl-[acp]. (3R)-3-Hydroxytetradecanoyl-[acyl-carrier protein] <=> trans-Tetradec-2-enoyl-[acp] + H2O (R04568, EC 4.2.1.59). Catalysed by 3-hydroxyacyl-[acyl-carrier-protein] dehydratase: Tchl_0741, Tchl_2761.
24) trans-Tetradec-2-enoyl-[acp] <=> Tetradecanoyl-[acp]. Tetradecanoyl-[acp] + NAD+ <=> trans-Tetradec-2-enoyl-[acp] + NADH + H+ (R04966, EC 1.3.1.9). Catalysed by enoyl-[acyl-carrier protein] reductase I: Tchl_0768, Tchl_2550. Alternatively: Tetradecanoyl-[acp] + NADP+ <=> trans-Tetradec-2-enoyl-[acp] + NADPH + H+ (R04967, EC 1.3.1.10). Catalysed by enoyl-[acyl-carrier protein] reductase I: Tchl_0768, Tchl_2550.
25) Tetradecanoyl-[acp] + Malonyl-[acyl-carrier protein] <=> 3-Oxohexadecanoyl-[acp]. Tetradecanoyl-[acp] + Malonyl-[acyl-carrier protein] <=> 3-Oxohexadecanoyl-[acp] + CO2 + Acyl-carrier protein (R04968, EC 2.3.1.179, 2.3.1.41). Catalysed by 3-oxoacyl-[acyl-carrier-protein] synthase I: Tchl_0735; 3-oxoacyl-[acyl-carrier-protein] synthase II: Tchl_0745, Tchl_2392.
26) 3-Oxohexadecanoyl-[acp] <=> (3R)-3-Hydroxypalmitoyl-[acyl-carrier protein]. (3R)-3-Hydroxypalmitoyl-[acyl-carrier protein] + NADP+ <=> 3-Oxohexadecanoyl-[acp] + NADPH + H+ (R04543, EC 1.1.1.100). Catalysed by 3-oxoacyl-[acyl-carrier protein] reductase: Tchl_0732, Tchl_2154, Tchl_2390.
27) (3R)-3-Hydroxypalmitoyl-[acyl-carrier protein] <=> trans-Hexadec-2-enoyl-[acp]. (3R)-3-Hydroxypalmitoyl-[acyl-carrier protein] <=> trans-Hexadec-2-enoyl-[acp] + H2O (R04544, EC 4.2.1.59). Catalysed by 3-hydroxyacyl-[acyl-carrier-protein] dehydratase: Tchl_0741, Tchl_2761.
28) trans-Hexadec-2-enoyl-[acp] <=> Hexadecanoyl-[acp]. Hexadecanoyl-[acp] + NAD+ <=> trans-Hexadec-2-enoyl-[acp] + NADH + H+ (R04969, EC 1.3.1.9). Catalysed by enoyl-[acyl-carrier protein] reductase I: Tchl_0768, Tchl_2550. Alternatively: Hexadecanoyl-[acp] + NADP+ <=> trans-Hexadec-2-enoyl-[acp] + NADPH + H+ (R04970, EC 1.3.1.10). Catalysed by enoyl-[acyl-carrier protein] reductase I: Tchl_0768, Tchl_2550.

beta-Oxidation (module M00087, complete in this genome):
1) Palmitoyl-CoA <=> trans-Hexadec-2-enoyl-CoA. Palmitoyl-CoA + FAD <=> trans-Hexadec-2-enoyl-CoA + FADH2 (R01279, EC 1.3.8.7, 1.3.99.-). Catalysed by acyl-CoA dehydrogenase: Tchl_1562, Tchl_2971, Tchl_3408; acyl-CoA dehydrogenase: Tchl_0708.
2) trans-Hexadec-2-enoyl-CoA <=> (S)-3-Hydroxyhexadecanoyl-CoA. (S)-3-Hydroxyhexadecanoyl-CoA <=> trans-Hexadec-2-enoyl-CoA + H2O (R04738, EC 4.2.1.17). Catalysed by enoyl-CoA hydratase: Tchl_0609, Tchl_2973.
3) (S)-3-Hydroxyhexadecanoyl-CoA <=> 3-Oxopalmitoyl-CoA. (S)-3-Hydroxyhexadecanoyl-CoA + NAD+ <=> 3-Oxopalmitoyl-CoA + NADH + H+ (R04737, EC 1.1.1.35). Catalysed by 3-hydroxyacyl-CoA dehydrogenase: Tchl_0710.
4) 3-Oxopalmitoyl-CoA <=> Tetradecanoyl-CoA + Acetyl-CoA. Tetradecanoyl-CoA + Acetyl-CoA <=> CoA + 3-Oxopalmitoyl-CoA (R03991, EC 2.3.1.16). Catalysed by acetyl-CoA acyltransferase: Tchl_0711, Tchl_1911.
5) Tetradecanoyl-CoA <=> trans-Tetradec-2-enoyl-CoA. Tetradecanoyl-CoA + FAD <=> trans-Tetradec-2-enoyl-CoA + FADH2 (R03990, EC 1.3.8.7, 1.3.99.-). Catalysed by acyl-CoA dehydrogenase: Tchl_1562, Tchl_2971, Tchl_3408; acyl-CoA dehydrogenase: Tchl_0708.
6) trans-Tetradec-2-enoyl-CoA <=> (S)-3-Hydroxytetradecanoyl-CoA. (S)-3-Hydroxytetradecanoyl-CoA <=> trans-Tetradec-2-enoyl-CoA + H2O (R04740, EC 4.2.1.17). Catalysed by enoyl-CoA hydratase: Tchl_0609, Tchl_2973.
7) (S)-3-Hydroxytetradecanoyl-CoA <=> 3-Oxotetradecanoyl-CoA. (S)-3-Hydroxytetradecanoyl-CoA + NAD+ <=> 3-Oxotetradecanoyl-CoA + NADH (R04739, EC 1.1.1.35). Catalysed by 3-hydroxyacyl-CoA dehydrogenase: Tchl_0710.
8) 3-Oxotetradecanoyl-CoA <=> Lauroyl-CoA + Acetyl-CoA. Lauroyl-CoA + Acetyl-CoA <=> CoA + 3-Oxotetradecanoyl-CoA (R03858, EC 2.3.1.16). Catalysed by acetyl-CoA acyltransferase: Tchl_0711, Tchl_1911.
9) Lauroyl-CoA <=> 2-trans-Dodecenoyl-CoA. Lauroyl-CoA + FAD <=> 2-trans-Dodecenoyl-CoA + FADH2 (R03857, EC 1.3.8.7, 1.3.99.-). Catalysed by acyl-CoA dehydrogenase: Tchl_1562, Tchl_2971, Tchl_3408; acyl-CoA dehydrogenase: Tchl_0708.
10) 2-trans-Dodecenoyl-CoA <=> (S)-3-Hydroxydodecanoyl-CoA. (S)-3-Hydroxydodecanoyl-CoA <=> 2-trans-Dodecenoyl-CoA + H2O (R04170, EC 4.2.1.17). Catalysed by enoyl-CoA hydratase: Tchl_0609, Tchl_2973.
11) (S)-3-Hydroxydodecanoyl-CoA <=> 3-Oxododecanoyl-CoA. (S)-3-Hydroxydodecanoyl-CoA + NAD+ <=> 3-Oxododecanoyl-CoA + NADH + H+ (R04741, EC 1.1.1.35). Catalysed by 3-hydroxyacyl-CoA dehydrogenase: Tchl_0710.
12) 3-Oxododecanoyl-CoA <=> Decanoyl-CoA + Acetyl-CoA. Decanoyl-CoA + Acetyl-CoA <=> CoA + 3-Oxododecanoyl-CoA (R04742, EC 2.3.1.16). Catalysed by acetyl-CoA acyltransferase: Tchl_0711, Tchl_1911.
13) Decanoyl-CoA <=> trans-Dec-2-enoyl-CoA. Decanoyl-CoA + FAD <=> trans-Dec-2-enoyl-CoA + FADH2 (R04754, EC 1.3.8.7, 1.3.99.-). Catalysed by acyl-CoA dehydrogenase: Tchl_1562, Tchl_2971, Tchl_3408; acyl-CoA dehydrogenase: Tchl_0708.
14) trans-Dec-2-enoyl-CoA <=> (S)-Hydroxydecanoyl-CoA. (S)-Hydroxydecanoyl-CoA <=> trans-Dec-2-enoyl-CoA + H2O (R04744, EC 4.2.1.17). Catalysed by enoyl-CoA hydratase: Tchl_0609, Tchl_2973.
15) (S)-Hydroxydecanoyl-CoA <=> 3-Oxodecanoyl-CoA. (S)-Hydroxydecanoyl-CoA + NAD+ <=> 3-Oxodecanoyl-CoA + NADH + H+ (R04743, EC 1.1.1.35). Catalysed by 3-hydroxyacyl-CoA dehydrogenase: Tchl_0710.
16) 3-Oxodecanoyl-CoA <=> Octanoyl-CoA + Acetyl-CoA. Octanoyl-CoA + Acetyl-CoA <=> CoA + 3-Oxodecanoyl-CoA (R03778, EC 2.3.1.16). Catalysed by acetyl-CoA acyltransferase: Tchl_0711, Tchl_1911.
17) Octanoyl-CoA <=> trans-Oct-2-enoyl-CoA. Octanoyl-CoA + FAD <=> trans-Oct-2-enoyl-CoA + FADH2 (R03777, EC 1.3.8.7, 1.3.99.-). Catalysed by acyl-CoA dehydrogenase: Tchl_1562, Tchl_2971, Tchl_3408; acyl-CoA dehydrogenase: Tchl_0708.
18) trans-Oct-2-enoyl-CoA <=> (S)-3-Hydroxyoctanoyl-CoA. (S)-3-Hydroxyoctanoyl-CoA <=> trans-Oct-2-enoyl-CoA + H2O (R04746, EC 4.2.1.17). Catalysed by enoyl-CoA hydratase: Tchl_0609, Tchl_2973.
19) (S)-3-Hydroxyoctanoyl-CoA <=> 3-Oxooctanoyl-CoA. (S)-3-Hydroxyoctanoyl-CoA + NAD+ <=> 3-Oxooctanoyl-CoA + NADH + H+ (R04745, EC 1.1.1.35). Catalysed by 3-hydroxyacyl-CoA dehydrogenase: Tchl_0710.
20) 3-Oxooctanoyl-CoA <=> Hexanoyl-CoA + Acetyl-CoA. Hexanoyl-CoA + Acetyl-CoA <=> CoA + 3-Oxooctanoyl-CoA (R04747, EC 2.3.1.16). Catalysed by acetyl-CoA acyltransferase: Tchl_0711, Tchl_1911.
21) Hexanoyl-CoA <=> trans-Hex-2-enoyl-CoA. Hexanoyl-CoA + FAD <=> trans-Hex-2-enoyl-CoA + FADH2 (R04751, EC 1.3.8.7, 1.3.99.-). Catalysed by acyl-CoA dehydrogenase: Tchl_1562, Tchl_2971, Tchl_3408; acyl-CoA dehydrogenase: Tchl_0708.
22) trans-Hex-2-enoyl-CoA <=> (S)-Hydroxyhexanoyl-CoA. (S)-Hydroxyhexanoyl-CoA <=> trans-Hex-2-enoyl-CoA + H2O (R04749, EC 4.2.1.17). Catalysed by enoyl-CoA hydratase: Tchl_0609, Tchl_2973.
23) (S)-Hydroxyhexanoyl-CoA <=> 3-Oxohexanoyl-CoA. (S)-Hydroxyhexanoyl-CoA + NAD+ <=> 3-Oxohexanoyl-CoA + NADH + H+ (R04748, EC 1.1.1.35). Catalysed by 3-hydroxyacyl-CoA dehydrogenase: Tchl_0710.
24) 3-Oxohexanoyl-CoA <=> Butanoyl-CoA + Acetyl-CoA. Acetyl-CoA + Butanoyl-CoA <=> CoA + 3-Oxohexanoyl-CoA (R01177, EC 2.3.1.16, 2.3.1.9). Catalysed by acetyl-CoA C-acetyltransferase: Tchl_1083, Tchl_1880, Tchl_2534, Tchl_3421; acetyl-CoA acyltransferase: Tchl_0711, Tchl_1911.
25) Butanoyl-CoA <=> Crotonoyl-CoA. Butanoyl-CoA + FAD <=> FADH2 + Crotonoyl-CoA (R01175, EC 1.3.8.7, 1.3.99.-). Catalysed by acyl-CoA dehydrogenase: Tchl_1562, Tchl_2971, Tchl_3408; acyl-CoA dehydrogenase: Tchl_0708.
26) Crotonoyl-CoA <=> (S)-3-Hydroxybutanoyl-CoA. (S)-3-Hydroxybutanoyl-CoA <=> Crotonoyl-CoA + H2O (R03026, EC 4.2.1.17). Catalysed by enoyl-CoA hydratase: Tchl_0609, Tchl_2973; enoyl-CoA hydratase / 3-hydroxyacyl-CoA dehydrogenase: Tchl_1889.
27) (S)-3-Hydroxybutanoyl-CoA <=> Acetoacetyl-CoA. (S)-3-Hydroxybutanoyl-CoA + NAD+ <=> Acetoacetyl-CoA + NADH + H+ (R01975, EC 1.1.1.35). Catalysed by 3-hydroxyacyl-CoA dehydrogenase: Tchl_0710; enoyl-CoA hydratase / 3-hydroxyacyl-CoA dehydrogenase: Tchl_1889.
28) Acetoacetyl-CoA <=> Acetyl-CoA. 2 Acetyl-CoA <=> CoA + Acetoacetyl-CoA (R00238, EC 2.3.1.16, 2.3.1.9). Catalysed by acetyl-CoA C-acetyltransferase: Tchl_1083, Tchl_1880, Tchl_2534, Tchl_3421; acetyl-CoA acyltransferase: Tchl_0711, Tchl_1911.

Citrate cycle (TCA cycle, Krebs cycle) (module M00009, complete in this genome):
1) Acetyl-CoA + Oxaloacetate <=> Citrate. Citrate + CoA <=> Acetyl-CoA + H2O + Oxaloacetate (R00351, EC 2.3.3.1). Catalysed by citrate synthase: Tchl_2322.
2) Citrate <=> Isocitrate. Citrate <=> cis-Aconitate + H2O (R01325, EC 4.2.1.3). Catalysed by aconitate hydratase: Tchl_2294; aconitate hydratase 2 / 2-methylisocitrate dehydratase: Tchl_2295. Then: Isocitrate <=> cis-Aconitate + H2O (R01900, EC 4.2.1.3). Catalysed by aconitate hydratase: Tchl_2294; aconitate hydratase 2 / 2-methylisocitrate dehydratase: Tchl_2295. Alternatively: Citrate <=> Isocitrate (R01324, EC 4.2.1.3). Catalysed by aconitate hydratase: Tchl_2294; aconitate hydratase 2 / 2-methylisocitrate dehydratase: Tchl_2295.
3) Isocitrate <=> 2-Oxoglutarate. Isocitrate + NADP+ <=> Oxalosuccinate + NADPH + H+ (R01899, EC 1.1.1.42). Catalysed by isocitrate dehydrogenase: Tchl_3237, Tchl_3238. Then: Oxalosuccinate <=> 2-Oxoglutarate + CO2 (R00268, EC 1.1.1.42). Catalysed by isocitrate dehydrogenase: Tchl_3237, Tchl_3238. Alternatively: Isocitrate + NADP+ <=> 2-Oxoglutarate + CO2 + NADPH + H+ (R00267, EC 1.1.1.42). Catalysed by isocitrate dehydrogenase: Tchl_3237, Tchl_3238.
4) 2-Oxoglutarate + Enzyme N6-(lipoyl)lysine => [Dihydrolipoyllysine-residue succinyltransferase] S-succinyldihydrolipoyllysine. 2-Oxoglutarate + Thiamin diphosphate <=> 3-Carboxy-1-hydroxypropyl-ThPP + CO2 (R00621, EC 1.2.4.2). Catalysed by 2-oxoglutarate dehydrogenase E1 component: Tchl_2323. Then: 3-Carboxy-1-hydroxypropyl-ThPP + Enzyme N6-(lipoyl)lysine <=> [Dihydrolipoyllysine-residue succinyltransferase] S-succinyldihydrolipoyllysine + Thiamin diphosphate (R03316, EC 1.2.4.2). Catalysed by 2-oxoglutarate dehydrogenase E1 component: Tchl_2323. Alternatively: 2-Oxoglutarate + Enzyme N6-(lipoyl)lysine <=> [Dihydrolipoyllysine-residue succinyltransferase] S-succinyldihydrolipoyllysine + CO2 (R01700, EC 1.2.4.2). Catalysed by 2-oxoglutarate dehydrogenase E1 component: Tchl_2323.
5) [Dihydrolipoyllysine-residue succinyltransferase] S-succinyldihydrolipoyllysine => Succinyl-CoA + Enzyme N6-(dihydrolipoyl)lysine. Succinyl-CoA + Enzyme N6-(dihydrolipoyl)lysine <=> CoA + [Dihydrolipoyllysine-residue succinyltransferase] S-succinyldihydrolipoyllysine (R02570, EC 2.3.1.61). Catalysed by 2-oxoglutarate dehydrogenase E2 component (dihydrolipoamide succinyltransferase): Tchl_2324.
6) Enzyme N6-(dihydrolipoyl)lysine <=> Enzyme N6-(lipoyl)lysine. Enzyme N6-(dihydrolipoyl)lysine + NAD+ <=> Enzyme N6-(lipoyl)lysine + NADH + H+ (R07618, EC 1.8.1.4). Catalysed by dihydrolipoyl dehydrogenase: Tchl_1475, Tchl_2325, Tchl_3130.
- Alternative to steps 4-5: 2-Oxoglutarate <=> Succinyl-CoA. 2 Reduced ferredoxin + Succinyl-CoA + CO2 + 2 H+ <=> 2 Oxidized ferredoxin + 2-Oxoglutarate + CoA (R01197, EC 1.2.7.11, 1.2.7.3). Catalysed by 2-oxoglutarate/2-oxoacid ferredoxin oxidoreductase subunit alpha: Tchl_2143; 2-oxoglutarate/2-oxoacid ferredoxin oxidoreductase subunit beta: Tchl_2142.
7) Succinyl-CoA <=> Succinate. ATP + Succinate + CoA <=> ADP + Orthophosphate + Succinyl-CoA (R00405, EC 6.2.1.5). Catalysed by succinyl-CoA synthetase alpha subunit: Tchl_0649; succinyl-CoA synthetase beta subunit: Tchl_0648.
8) Succinate <=> Fumarate. Quinone + Succinate <=> Hydroquinone + Fumarate (R02164, EC 1.3.5.1). Catalysed by succinate dehydrogenase flavoprotein subunit: Tchl_2319; succinate dehydrogenase iron-sulfur subunit: Tchl_2320; succinate dehydrogenase cytochrome b subunit: Tchl_2317; succinate dehydrogenase membrane anchor subunit: Tchl_2318.
9) Fumarate <=> (S)-Malate. (S)-Malate <=> Fumarate + H2O (R01082, EC 4.2.1.2). Catalysed by fumarate hydratase, class I: Tchl_2540; fumarate hydratase, class II: Tchl_0041.
10) (S)-Malate <=> Oxaloacetate. (S)-Malate + NAD+ <=> Oxaloacetate + NADH + H+ (R00342, EC 1.1.1.37). Catalysed by malate dehydrogenase: Tchl_2315.

Valine/isoleucine biosynthesis, pyruvate => valine / 2-oxobutanoate => isoleucine (module M00019, complete in this genome):
1) Pyruvate <=> (S)-2-Acetolactate. (S)-2-Acetolactate + CO2 <=> 2 Pyruvate (R00226, EC 2.2.1.6). Catalysed by acetolactate synthase I/II/III large subunit: Tchl_1093, Tchl_1959, Tchl_3370; acetolactate synthase I/III small subunit: Tchl_1958, Tchl_3369.
2) (S)-2-Acetolactate <=> 3-Hydroxy-3-methyl-2-oxobutanoic acid (R05071, EC 1.1.1.86). Catalysed by ketol-acid reductoisomerase: Tchl_1957.
3) 3-Hydroxy-3-methyl-2-oxobutanoic acid => (R)-2,3-Dihydroxy-3-methylbutanoate. (R)-2,3-Dihydroxy-3-methylbutanoate + NADP+ <=> 3-Hydroxy-3-methyl-2-oxobutanoic acid + NADPH + H+ (R04440, EC 1.1.1.86). Catalysed by ketol-acid reductoisomerase: Tchl_1957.
- Alternative to steps 2-3: (S)-2-Acetolactate => (R)-2,3-Dihydroxy-3-methylbutanoate. (R)-2,3-Dihydroxy-3-methylbutanoate + NADP+ <=> (S)-2-Acetolactate + NADPH + H+ (R04439, EC 1.1.1.86). Catalysed by ketol-acid reductoisomerase: Tchl_1957.
4) (R)-2,3-Dihydroxy-3-methylbutanoate <=> 3-Methyl-2-oxobutanoic acid. (R)-2,3-Dihydroxy-3-methylbutanoate <=> 3-Methyl-2-oxobutanoic acid + H2O (R04441, EC 4.2.1.9). Catalysed by dihydroxy-acid dehydratase: Tchl_1663.
5) 3-Methyl-2-oxobutanoic acid <=> L-Valine. L-Valine + 2-Oxoglutarate <=> 3-Methyl-2-oxobutanoic acid + L-Glutamate (R01214, EC 2.6.1.42). Catalysed by branched-chain amino acid aminotransferase: Tchl_3287.
6) New starting compound: 2-Oxobutanoate <=> (S)-2-Aceto-2-hydroxybutanoate. Pyruvate + 2-Oxobutanoate <=> (S)-2-Aceto-2-hydroxybutanoate + CO2 (R08648, EC 2.2.1.6). Catalysed by acetolactate synthase I/II/III large subunit: Tchl_1093, Tchl_1959, Tchl_3370; acetolactate synthase I/III small subunit: Tchl_1958, Tchl_3369.
7) (S)-2-Aceto-2-hydroxybutanoate <=> (R)-3-Hydroxy-3-methyl-2-oxopentanoate (R05069, EC 1.1.1.86). Catalysed by ketol-acid reductoisomerase: Tchl_1957.
8) (R)-3-Hydroxy-3-methyl-2-oxopentanoate => (R)-2,3-Dihydroxy-3-methylpentanoate. (R)-2,3-Dihydroxy-3-methylpentanoate + NADP+ <=> (R)-3-Hydroxy-3-methyl-2-oxopentanoate + NADPH + H+ (R05068, EC 1.1.1.86). Catalysed by ketol-acid reductoisomerase: Tchl_1957.
9) (R)-2,3-Dihydroxy-3-methylpentanoate <=> (S)-3-Methyl-2-oxopentanoic acid. (R)-2,3-Dihydroxy-3-methylpentanoate <=> (S)-3-Methyl-2-oxopentanoic acid + H2O (R05070, EC 4.2.1.9). Catalysed by dihydroxy-acid dehydratase: Tchl_1663.
10) (S)-3-Methyl-2-oxopentanoic acid <=> L-Isoleucine. L-Isoleucine + 2-Oxoglutarate <=> (S)-3-Methyl-2-oxopentanoic acid + L-Glutamate (R02199, EC 2.6.1.42). Catalysed by branched-chain amino acid aminotransferase: Tchl_3287.

De novo purine biosynthesis, PRPP + glutamine => IMP (module M00048, complete in this genome):
1) 5-Phospho-alpha-D-ribose 1-diphosphate + L-Glutamine <=> 5-Phosphoribosylamine. 5-Phosphoribosylamine + Diphosphate + L-Glutamate <=> L-Glutamine + 5-Phospho-alpha-D-ribose 1-diphosphate + H2O (R01072, EC 2.4.2.14). Catalysed by amidophosphoribosyltransferase: Tchl_3350.
2) 5-Phosphoribosylamine <=> 5'-Phosphoribosylglycinamide. ATP + 5-Phosphoribosylamine + Glycine <=> ADP + Orthophosphate + 5'-Phosphoribosylglycinamide (R04144, EC 6.3.4.13). Catalysed by phosphoribosylamine---glycine ligase: Tchl_1835.
3) 5'-Phosphoribosylglycinamide <=> 5'-Phosphoribosyl-N-formylglycinamide. 10-Formyltetrahydrofolate + 5'-Phosphoribosylglycinamide <=> Tetrahydrofolate + 5'-Phosphoribosyl-N-formylglycinamide (R04325, EC 2.1.2.2). Catalysed by phosphoribosylglycinamide formyltransferase 1: Tchl_1045.
4) 5'-Phosphoribosyl-N-formylglycinamide <=> 2-(Formamido)-N1-(5'-phosphoribosyl)acetamidine. ATP + 5'-Phosphoribosyl-N-formylglycinamide + L-Glutamine + H2O <=> ADP + Orthophosphate + 2-(Formamido)-N1-(5'-phosphoribosyl)acetamidine + L-Glutamate (R04463, EC 6.3.5.3). Catalysed by phosphoribosylformylglycinamidine synthase: Tchl_3134.
5) 2-(Formamido)-N1-(5'-phosphoribosyl)acetamidine <=> Aminoimidazole ribotide. ATP + 2-(Formamido)-N1-(5'-phosphoribosyl)acetamidine <=> ADP + Orthophosphate + Aminoimidazole ribotide (R04208, EC 6.3.3.1). Catalysed by phosphoribosylformylglycinamidine cyclo-ligase: Tchl_1974.
6) Aminoimidazole ribotide <=> 5-Carboxyamino-1-(5-phospho-D-ribosyl)imidazole. ATP + Aminoimidazole ribotide + HCO3- <=> ADP + Orthophosphate + 5-Carboxyamino-1-(5-phospho-D-ribosyl)imidazole (R07404, EC 6.3.4.18). Catalysed by 5-(carboxyamino)imidazole ribonucleotide synthase: Tchl_3121.
7) 5-Carboxyamino-1-(5-phospho-D-ribosyl)imidazole <=> 1-(5-Phospho-D-ribosyl)-5-amino-4-imidazolecarboxylate (R07405, EC 5.4.99.18). Catalysed by 5-(carboxyamino)imidazole ribonucleotide mutase: Tchl_3122.
8) 1-(5-Phospho-D-ribosyl)-5-amino-4-imidazolecarboxylate <=> 1-(5'-Phosphoribosyl)-5-amino-4-(N-succinocarboxamide)-imidazole. ATP + 1-(5-Phospho-D-ribosyl)-5-amino-4-imidazolecarboxylate + L-Aspartate <=> ADP + Orthophosphate + 1-(5'-Phosphoribosyl)-5-amino-4-(N-succinocarboxamide)-imidazole (R04591, EC 6.3.2.6). Catalysed by phosphoribosylaminoimidazole-succinocarboxamide synthase: Tchl_2037.
9) 1-(5'-Phosphoribosyl)-5-amino-4-(N-succinocarboxamide)-imidazole <=> 1-(5'-Phosphoribosyl)-5-amino-4-imidazolecarboxamide. 1-(5'-Phosphoribosyl)-5-amino-4-(N-succinocarboxamide)-imidazole <=> Fumarate + 1-(5'-Phosphoribosyl)-5-amino-4-imidazolecarboxamide (R04559, EC 4.3.2.2). Catalysed by adenylosuccinate lyase: Tchl_0922.
10) 1-(5'-Phosphoribosyl)-5-amino-4-imidazolecarboxamide <=> 1-(5'-Phosphoribosyl)-5-formamido-4-imidazolecarboxamide. 10-Formyltetrahydrofolate + 1-(5'-Phosphoribosyl)-5-amino-4-imidazolecarboxamide <=> Tetrahydrofolate + 1-(5'-Phosphoribosyl)-5-formamido-4-imidazolecarboxamide (R04560, EC 2.1.2.3). Catalysed by phosphoribosylaminoimidazolecarboxamide formyltransferase / IMP cyclohydrolase: Tchl_1836.
11) 1-(5'-Phosphoribosyl)-5-formamido-4-imidazolecarboxamide <=> IMP. IMP + H2O <=> 1-(5'-Phosphoribosyl)-5-formamido-4-imidazolecarboxamide (R01127, EC 3.5.4.10). Catalysed by phosphoribosylaminoimidazolecarboxamide formyltransferase / IMP cyclohydrolase: Tchl_1836.

Heme biosynthesis, plants and bacteria, glutamate => heme (module M00121, complete in this genome):
1) L-Glutamate <=> L-Glutamyl-tRNA(Glu). tRNA(Glu) + L-Glutamate + ATP <=> L-Glutamyl-tRNA(Glu) + Diphosphate + AMP (R05578, EC 6.1.1.17). Catalysed by glutamyl-tRNA synthetase: Tchl_2229.
2) L-Glutamyl-tRNA(Glu) <=> (S)-4-Amino-5-oxopentanoate. L-Glutamyl-tRNA(Glu) + NADPH + H+ <=> (S)-4-Amino-5-oxopentanoate + tRNA(Glu) + NADP+ (R04109, EC 1.2.1.70). Catalysed by glutamyl-tRNA reductase: Tchl_1021.
3) (S)-4-Amino-5-oxopentanoate <=> 5-Aminolevulinate. 5-Aminolevulinate <=> (S)-4-Amino-5-oxopentanoate (R02272, EC 5.4.3.8). Catalysed by glutamate-1-semialdehyde 2,1-aminomutase: Tchl_0507.
4) 5-Aminolevulinate <=> Porphobilinogen. 2 5-Aminolevulinate <=> Porphobilinogen + 2 H2O (R00036, EC 4.2.1.24). Catalysed by porphobilinogen synthase: Tchl_3327.
5) Porphobilinogen <=> Hydroxymethylbilane. 4 Porphobilinogen + H2O <=> Hydroxymethylbilane + 4 Ammonia (R00084, EC 2.5.1.61). Catalysed by hydroxymethylbilane synthase: Tchl_1830.
6) Hydroxymethylbilane <=> Uroporphyrinogen III. Hydroxymethylbilane <=> Uroporphyrinogen III + H2O (R03165, EC 4.2.1.75). Catalysed by uroporphyrinogen-III synthase: Tchl_1831.
7) Uroporphyrinogen III <=> Coproporphyrinogen III. Uroporphyrinogen III <=> Coproporphyrinogen III + 4 CO2 (R03197, EC 4.1.1.37). Catalysed by uroporphyrinogen decarboxylase: Tchl_3447.
8) Coproporphyrinogen III <=> Protoporphyrinogen IX. Coproporphyrinogen III + Oxygen <=> Protoporphyrinogen IX + 2 CO2 + 2 H2O (R03220, EC 1.3.3.3). Catalysed by coproporphyrinogen III oxidase: Tchl_1833. Alternatively: Coproporphyrinogen III + 2 S-Adenosyl-L-methionine <=> Protoporphyrinogen IX + 2 CO2 + 2 L-Methionine + 2 5'-Deoxyadenosine (R06895, EC 1.3.98.3). Catalysed by oxygen-independent coproporphyrinogen III oxidase: Tchl_3212.
9) Protoporphyrinogen IX <=> Protoporphyrin. Protoporphyrinogen IX + 3 Acceptor <=> Protoporphyrin + 3 Reduced acceptor (R12605, EC 1.3.99.-). Catalysed by protoporphyrinogen IX oxidase: Tchl_0475.
10) Protoporphyrin <=> Heme. Protoporphyrin + Fe2+ <=> Heme + 2 H+ (R00310, EC 4.98.1.1). Catalysed by protoporphyrin/coproporphyrin ferrochelatase: Tchl_2961.
